AGORA 1.03 Staphylococcus simulans ACS-120-V-Sch1: Naphthalene degradation
Organism: Staphylococcus simulans ACS-120-V-Sch1
3 reactions and 1 gene.

reaction | equation | compartment | EC | gene rule | PMID
HSNOOX: salicylate,NADH:oxygen oxidoreductase | 4-Hydroxymethylsalicylate + 2 H+ + NADH + O2 <=> 4-Hydroxymethylcatechol + CO2 + H2O + NAD+ | cytosol | - | g.28050.CDS.887 | -
MCREAOOX: salicylate,NADH:oxygen oxidoreductase | 2 H+ + m-Cresotic acid + NADH + O2 => 4-Methylcatechol + CO2 + H2O + NAD+ | cytosol | - | g.28050.CDS.887 | -
SNOOX: salicylate,NADH:oxygen oxidoreductase | 3-Methylsalicylate + 2 H+ + NADH + O2 => 3-Methylcatechol + CO2 + H2O + NAD+ | cytosol | - | g.28050.CDS.887 | -